Nitrotoluene degradation in Methanobrevibacter smithii (strain PS / ATCC 35061 / DSM 861)
Subsystem of Path2Models BMID000000140543, a genome-scale metabolic model of Methanobrevibacter smithii (strain PS / ATCC 35061 / DSM 861). It holds 1 reaction and 5 genes.
The model assigns no subsystems; reactions are grouped by the KEGG pathway of their KEGG reaction, so a group may be only a fragment of its pathway. Arrows are two-way because the pipeline did not curate directions.

1. R08034, EC 1.12.7.2, 1.12.99.6, 1.2.7.1, 1.2.7.4, 1.2.99.2, 2.1.1.245
   2,4-Diamino-6-nitrotoluene <-> 2,4-Diamino-6-hydroxylaminotoluene  (intracellular)
   Genes: MSM_RS02785 or porD or porA or porB or MSM_RS02805